One subsystem of AGORA2 Campylobacter jejuni subsp jejuni 1336, a genome-scale metabolic model of Campylobacter jejuni subsp jejuni 1336, version 2.01: 128 reactions and 103 genes.

- ATP + H2O -> ADP + H+ + phosphate in the cytosol. Demand for ATP, Cytosolic, no gene assigned.
- -> DNA replication in the cytosol. DNA replication, encoded by unknown genes and C1336_RS04755 and (WP_002860850.1 or C1336_RS07990) and WP_002862300.1 and (WP_002861797.1 or C1336_RS02735) and unknown gene and C1336_RS07995 and unknown gene and C1336_RS05340 and C1336_RS04920 and unknown genes and (C1336_RS02940 or WP_002861757.1) and (WP_002860848.1 or C1336_RS08000) and unknown gene and C1336_RS02305 and unknown genes and (C1336_RS08205 or WP_002860825.1).
- -> Protein biosynthesis in the cytosol. Protein biosynthesis, encoded by C1336_RS08100 and C1336_RS02125 and C1336_RS08185 and C1336_RS06350 and unknown gene and C1336_RS04825 and C1336_RS02200 and C1336_RS08140 and C1336_RS07580 and C1336_RS06965 and C1336_RS07080 and C1336_RS08775 and C1336_RS04620 and C1336_RS04795 and C1336_RS08175 and C1336_RS06200 and unknown gene and C1336_RS08180 and C1336_RS02785 and C1336_RS06970 and C1336_RS05735 and C1336_RS05000 and C1336_RS08110 and C1336_RS05970 and C1336_RS02790 and C1336_RS04775 and C1336_RS06265 and C1336_RS00455 and C1336_RS04665 and C1336_RS01965 and C1336_RS08160 and C1336_RS00905 and C1336_RS01700 and C1336_RS08190 and C1336_RS00445 and C1336_RS08120 and (C1336_RS07560 or WP_002860933.1) and unknown gene and C1336_RS03840 and C1336_RS08115 and C1336_RS06545 and C1336_RS08125 and C1336_RS05810 and C1336_RS00450 and C1336_RS06260 and C1336_RS04490 and (C1336_RS01040 or WP_002862109.1) and C1336_RS08095 and C1336_RS08155 and C1336_RS00435 and C1336_RS08150 and C1336_RS04300 and C1336_RS08170 and C1336_RS06215 and C1336_RS05670 and C1336_RS08130 and C1336_RS00365 and C1336_RS02730 and C1336_RS03220 and C1336_RS07290 and C1336_RS05845 and C1336_RS02740 and C1336_RS08135 and C1336_RS03845 and C1336_RS05740 and C1336_RS02635 and C1336_RS05815 and C1336_RS07575 and C1336_RS02235 and unknown gene and C1336_RS04120 and C1336_RS08145 and C1336_RS01790 and C1336_RS05820 and C1336_RS08105 and C1336_RS00910 and C1336_RS08165.
- -> RNA transcription in the cytosol. RNA transcription, encoded by C1336_RS00440 and (WP_002853349.1 or C1336_RS03225) and C1336_RS05800 and C1336_RS01805 and C1336_RS05805 and unknown gene and C1336_RS04550 and C1336_RS00225 and (C1336_RS03065 or WP_002861737.1) and unknown genes and C1336_RS05920 and C1336_RS04780.
Boundary reactions, cytosol, leaves the system: 4-Hydroxy-benzyl alcohol; 5-deoxyribose; 5-Methylthio-D-ribose; S-Adenosyl-4-methylthio-2-oxobutanoate; Sodium; Biotin; 5-Deoxyadenosine; L-homocysteine; [ThiS protein].
Boundary reactions, cytosol, both ways: 4,5-dihydroxy-2,3-pentanedione; Produced biomass; Sulfur; Thiocarboxy-[ThiS protein].
Boundary reactions, extracellular space, both ways: 2-Dehydro-3-deoxy-D-gluconate; 2-Demethylmenaquinone 8; 7-Aminoclonazepam; chenodeoxycholate; Acetate; Adenine; 2-Oxoglutarate; L-alanyl-L-aspartate; L-alanyl-L-glutamine; L-alanyl-L-glutamate; L-alanylglycine; L-alanyl-L-histidine; L-alanyl-L-leucine; L-alanyl-L-threonine; 7-Amino Nitrozepam; L-asparagine; arsenite; arsenate; L-aspartate; benzoate; Benzamide; calcium(2+); Cadmium; L-cysteinylglycine; Chloramphenicol; Cholate; Citrate; Chloride; Carbon dioxide; Co2+; Cu2+; L-cysteine; Clonazepam; deoxycholic acid; laurate; glycochenodeoxycholate; Dimethyl sulfide; Dimethyl sulfoxide; Fe2+; Fe3+; Ferrichrome; Fumarate; D-Galactose; glycolaldehyde; glycocholate; D-glucose; L-glutamate; Glycine; Glycyl-L-asparagine; Glycyl-L-aspartate; Gly-Cys; Glycyl-L-glutamine; Glycyl-L-glutamate; Glycylleucine; Glycyl-L-methionine; Glycylphenylalanine; Glycylproline; Glycyl-L-tyrosine; proton; Water; Hg2+; L-isoleucine; potassium; D-lactate; L-lactate; L-leucine; L-malate; methanol; D-Methionine; L-methionine; L-methionyl-L-alanine; L-methionine-R-sulfoxide; L-Methionine Sulfoxide; magnesium; Mn2+; Menaquinone 8; Sodium; Nicotinate; Nicotinamide; Nitrosochloramphenicol; Ammonium; NMN; Nitrite; Nitrate; Nitrazepam, Benzalin, Neozepam; O2; oxalate(2-); Lead; p-Cresol; Protoheme; hydrogenphosphate; Pimelate; (R)-Pantothenate; Diphosphate; L-proline; Pyruvate; Riboflavin; L-serine; sulfate; Spermidine; Succinate; Taurine; taurocholate; taurochenodeoxycholate; Taurodeoxycholic acid; Thiamin monophosphate; trimethylamine; Trimethylamine N-oxide; tetradecanoate (n-C14:0); L-valine; Zinc.

Genes: C1336_RS04755, WP_002860850.1, C1336_RS07990, WP_002862300.1, WP_002861797.1, C1336_RS02735, C1336_RS07995, C1336_RS05340, C1336_RS04920, C1336_RS02940, WP_002861757.1, WP_002860848.1, C1336_RS08000, C1336_RS02305, C1336_RS08205, WP_002860825.1, C1336_RS08100, C1336_RS02125, C1336_RS08185, C1336_RS06350, C1336_RS04825, C1336_RS02200, C1336_RS08140, C1336_RS07580, C1336_RS06965, C1336_RS07080, C1336_RS08775, C1336_RS04620, C1336_RS04795, C1336_RS08175, C1336_RS06200, C1336_RS08180, C1336_RS02785, C1336_RS06970, C1336_RS05735, C1336_RS05000, C1336_RS08110, C1336_RS05970, C1336_RS02790, C1336_RS04775, C1336_RS06265, C1336_RS00455, C1336_RS04665, C1336_RS01965, C1336_RS08160, C1336_RS00905, C1336_RS01700, C1336_RS08190, C1336_RS00445, C1336_RS08120, C1336_RS07560, WP_002860933.1, C1336_RS03840, C1336_RS08115, C1336_RS06545, C1336_RS08125, C1336_RS05810, C1336_RS00450, C1336_RS06260, C1336_RS04490, C1336_RS01040, WP_002862109.1, C1336_RS08095, C1336_RS08155, C1336_RS00435, C1336_RS08150, C1336_RS04300, C1336_RS08170, C1336_RS06215, C1336_RS05670, C1336_RS08130, C1336_RS00365, C1336_RS02730, C1336_RS03220, C1336_RS07290, C1336_RS05845, C1336_RS02740, C1336_RS08135, C1336_RS03845, C1336_RS05740, C1336_RS02635, C1336_RS05815, C1336_RS07575, C1336_RS02235, C1336_RS04120, C1336_RS08145, C1336_RS01790, C1336_RS05820, C1336_RS08105, C1336_RS00910, C1336_RS08165, C1336_RS00440, WP_002853349.1, C1336_RS03225, C1336_RS05800, C1336_RS01805, C1336_RS05805, C1336_RS04550, C1336_RS00225, C1336_RS03065, WP_002861737.1, C1336_RS05920, C1336_RS04780

Subsystem: Exchange/demand reaction